A KEGG organism pathway
Organism: Vreelandella neptunia MSP3 (Prokaryotes > Bacteria > other Gammaproteobacteria > Vreelandella)
Derived from the reference map by orthology, which does not show that the pathway is active here.
Only part of this genome's gene assignments is listed here.

Reaction sequence 1 (genes listed for only part of it):
(1) alpha-D-Glucose => alpha-D-Glucose 6-phosphate. ATP + alpha-D-Glucose <=> ADP + alpha-D-Glucose 6-phosphate (R01786, EC 2.7.1.2). Catalysed by glucokinase: glk (QEN58_11455).
(2) alpha-D-Glucose 6-phosphate <=> D-Fructose 6-phosphate (R13199, EC 5.3.1.9). Catalysed by glucose-6-phosphate isomerase: pgi (QEN58_06835), pgi (QEN58_11620).
(3) D-Fructose 6-phosphate => D-Fructose 1,6-bisphosphate. ATP + D-Fructose 6-phosphate <=> ADP + D-Fructose 1,6-bisphosphate (R00756, EC 2.7.1.11). Catalysed by ATP-dependent phosphofructokinase / diphosphate-dependent phosphofructokinase: QEN58_08450.
(4) D-Fructose 1,6-bisphosphate <=> Glycerone phosphate + D-Glyceraldehyde 3-phosphate (R01068, EC 4.1.2.13). Catalysed by fructose-bisphosphate aldolase, class II: fba (QEN58_01775); fructose-bisphosphate aldolase, class I: QEN58_17210.
(5) Glycerone phosphate <=> D-Glyceraldehyde 3-phosphate. D-Glyceraldehyde 3-phosphate <=> Glycerone phosphate (R01015, EC 5.3.1.1). Catalysed by triosephosphate isomerase (TIM): tpiA (QEN58_01545).
(6) D-Glyceraldehyde 3-phosphate <=> 3-Phospho-D-glyceroyl phosphate. D-Glyceraldehyde 3-phosphate + Orthophosphate + NAD+ <=> 3-Phospho-D-glyceroyl phosphate + NADH + H+ (R01061, EC 1.2.1.12). Catalysed by glyceraldehyde 3-phosphate dehydrogenase (phosphorylating): gap (QEN58_11585).
(7) 3-Phospho-D-glyceroyl phosphate <=> 3-Phospho-D-glycerate. Reaction R01512.
(8) 3-Phospho-D-glycerate <=> 2-Phospho-D-glycerate. 2-Phospho-D-glycerate <=> 3-Phospho-D-glycerate (R01518, EC 5.4.2.12). Catalysed by 2,3-bisphosphoglycerate-independent phosphoglycerate mutase: gpmI (QEN58_00160).
(9) 2-Phospho-D-glycerate <=> Phosphoenolpyruvate. 2-Phospho-D-glycerate <=> Phosphoenolpyruvate + H2O (R00658, EC 4.2.1.11). Catalysed by enolase 1/2/3: eno (QEN58_03400).
(10) Phosphoenolpyruvate => Pyruvate. ATP + Pyruvate <=> ADP + Phosphoenolpyruvate (R00200, EC 2.7.1.40). Catalysed by pyruvate kinase: pyk (QEN58_11590), pyk (QEN58_14980).

Reaction sequence 2:
(1) Acetyl-CoA + Oxaloacetate <=> Citrate. Citrate + CoA <=> Acetyl-CoA + H2O + Oxaloacetate (R00351, EC 2.3.3.1, 2.3.3.5). Catalysed by citrate synthase: gltA (QEN58_05440); 2-methylcitrate synthase: prpC (QEN58_12215).
(2) Citrate => Isocitrate. Citrate <=> cis-Aconitate + H2O (R01325, EC 4.2.1.3). Catalysed by aconitate hydratase 2 / 2-methylisocitrate dehydratase: acnB (QEN58_10425); aconitate hydratase A / 2-methylisocitrate dehydratase: QEN58_13530, acnA (QEN58_16110). Then: Isocitrate <=> cis-Aconitate + H2O (R01900, EC 4.2.1.3). Catalysed by aconitate hydratase 2 / 2-methylisocitrate dehydratase: acnB; aconitate hydratase A / 2-methylisocitrate dehydratase: QEN58_13530, acnA. Alternatively: Citrate <=> Isocitrate (R01324, EC 4.2.1.3). Catalysed by aconitate hydratase 2 / 2-methylisocitrate dehydratase: acnB; aconitate hydratase A / 2-methylisocitrate dehydratase: QEN58_13530, acnA.
(3) Isocitrate => 2-Oxoglutarate. Isocitrate + NADP+ <=> Oxalosuccinate + NADPH + H+ (R01899, EC 1.1.1.42). Catalysed by isocitrate dehydrogenase: QEN58_05685. Then: Oxalosuccinate <=> 2-Oxoglutarate + CO2 (R00268, EC 1.1.1.42). Catalysed by isocitrate dehydrogenase: QEN58_05685. Alternatively: Isocitrate + NADP+ <=> 2-Oxoglutarate + CO2 + NADPH + H+ (R00267, EC 1.1.1.42). Catalysed by isocitrate dehydrogenase: QEN58_05685.
(4) 2-Oxoglutarate + Enzyme N6-(lipoyl)lysine => [Dihydrolipoyllysine-residue succinyltransferase] S-succinyldihydrolipoyllysine. 2-Oxoglutarate + Thiamin diphosphate <=> 3-Carboxy-1-hydroxypropyl-ThPP + CO2 (R00621, EC 1.2.4.2). Catalysed by 2-oxoglutarate dehydrogenase E1 component: QEN58_05465. Then: 3-Carboxy-1-hydroxypropyl-ThPP + Enzyme N6-(lipoyl)lysine <=> [Dihydrolipoyllysine-residue succinyltransferase] S-succinyldihydrolipoyllysine + Thiamin diphosphate (R03316, EC 1.2.4.2). Catalysed by 2-oxoglutarate dehydrogenase E1 component: QEN58_05465. Alternatively: 2-Oxoglutarate + Enzyme N6-(lipoyl)lysine <=> [Dihydrolipoyllysine-residue succinyltransferase] S-succinyldihydrolipoyllysine + CO2 (R01700, EC 1.2.4.2). Catalysed by 2-oxoglutarate dehydrogenase E1 component: QEN58_05465.
(5) [Dihydrolipoyllysine-residue succinyltransferase] S-succinyldihydrolipoyllysine => Succinyl-CoA + Enzyme N6-(dihydrolipoyl)lysine. Succinyl-CoA + Enzyme N6-(dihydrolipoyl)lysine <=> CoA + [Dihydrolipoyllysine-residue succinyltransferase] S-succinyldihydrolipoyllysine (R02570, EC 2.3.1.61). Catalysed by 2-oxoglutarate dehydrogenase E2 component (dihydrolipoamide succinyltransferase): odhB (QEN58_05470).
(6) Enzyme N6-(dihydrolipoyl)lysine => Enzyme N6-(lipoyl)lysine. Enzyme N6-(dihydrolipoyl)lysine + NAD+ <=> Enzyme N6-(lipoyl)lysine + NADH + H+ (R07618, EC 1.8.1.4). Catalysed by dihydrolipoyl dehydrogenase: lpdA (QEN58_05475).
(7) Succinyl-CoA <=> Succinate. ATP + Succinate + CoA <=> ADP + Orthophosphate + Succinyl-CoA (R00405, EC 6.2.1.5). Catalysed by succinyl-CoA synthetase alpha subunit: sucD (QEN58_05485); succinyl-CoA synthetase beta subunit: sucC (QEN58_05480).
(8) Succinate <=> Fumarate. Quinone + Succinate <=> Hydroquinone + Fumarate (R02164, EC 1.3.5.1). Catalysed by succinate dehydrogenase flavoprotein subunit: sdhA (QEN58_05455); succinate dehydrogenase iron-sulfur subunit: QEN58_05460; succinate dehydrogenase cytochrome b subunit: sdhC (QEN58_05445); succinate dehydrogenase membrane anchor subunit: sdhD (QEN58_05450); succinate dehydrogenase flavoprotein subunit: frdA (QEN58_17275); succinate dehydrogenase iron-sulfur subunit: QEN58_17270; succinate dehydrogenase subunit C: QEN58_17265; succinate dehydrogenase subunit D: QEN58_17260.
(9) Fumarate <=> (S)-Malate. (S)-Malate <=> Fumarate + H2O (R01082, EC 4.2.1.2). Catalysed by fumarate hydratase, class I: QEN58_09200; fumarate hydratase, class II: QEN58_10580.
(10) (S)-Malate <=> Oxaloacetate. (S)-Malate + NAD+ <=> Oxaloacetate + NADH + H+ (R00342, EC 1.1.1.37). Catalysed by malate dehydrogenase: QEN58_06390.

Reaction sequence 3:
(1) Oxaloacetate + Propanoyl-CoA <=> 2-Methylcitrate. 2-Methylcitrate + CoA <=> Propanoyl-CoA + Oxaloacetate + H2O (R00931, EC 2.3.3.5). Catalysed by 2-methylcitrate synthase: prpC.
(2) 2-Methylcitrate => 2-Methyl-trans-aconitate. 2-Methylcitrate <=> 2-Methyl-trans-aconitate + H2O (R11263, EC 4.2.1.117). Catalysed by 2-methylcitrate dehydratase (2-methyl-trans-aconitate forming): acnD (QEN58_12210).
(3) 2-Methyl-trans-aconitate <=> (Z)-But-2-ene-1,2,3-tricarboxylate (R11264, EC 5.3.3.-). Catalysed by 2-methylaconitate isomerase: prpF (QEN58_12205).
* Alternative to steps 2-3: 2-Methylcitrate => (Z)-But-2-ene-1,2,3-tricarboxylate. 2-Methylcitrate <=> (Z)-But-2-ene-1,2,3-tricarboxylate + H2O (R04424, EC 4.2.1.79). Catalysed by 2-methylcitrate dehydratase: prpD (QEN58_12200).
(4) (Z)-But-2-ene-1,2,3-tricarboxylate <=> (2S,3R)-3-Hydroxybutane-1,2,3-tricarboxylate. (2S,3R)-3-Hydroxybutane-1,2,3-tricarboxylate <=> (Z)-But-2-ene-1,2,3-tricarboxylate + H2O (R04425, EC 4.2.1.99). Catalysed by aconitate hydratase 2 / 2-methylisocitrate dehydratase: acnB; aconitate hydratase A / 2-methylisocitrate dehydratase: QEN58_13530, acnA.
(5) (2S,3R)-3-Hydroxybutane-1,2,3-tricarboxylate <=> Succinate. (2S,3R)-3-Hydroxybutane-1,2,3-tricarboxylate <=> Pyruvate + Succinate (R00409, EC 4.1.3.30). Catalysed by isocitrate/methylisocitrate lyase: QEN58_05645; methylisocitrate lyase: prpB (QEN58_12220).
(6) Succinate <=> Fumarate. Reaction R02164 (sdhA, QEN58_05460, sdhC, sdhD, frdA, QEN58_17270, QEN58_17265, QEN58_17260), as in step 8 of reaction sequence 2.
(7) Fumarate <=> (S)-Malate. Reaction R01082 (QEN58_09200, QEN58_10580), as in step 9 of reaction sequence 2.
(8) (S)-Malate <=> Oxaloacetate. Reaction R00342 (QEN58_06390), as in step 10 of reaction sequence 2.

Reaction sequence 4:
(1) D-Fructose 6-phosphate + D-Glyceraldehyde 3-phosphate <=> D-Erythrose 4-phosphate + D-Xylulose 5-phosphate (R01067, EC 2.2.1.1). Catalysed by transketolase: tkt (QEN58_01800).
(2) D-Erythrose 4-phosphate + D-Fructose 6-phosphate <=> Sedoheptulose 7-phosphate + D-Glyceraldehyde 3-phosphate. Sedoheptulose 7-phosphate + D-Glyceraldehyde 3-phosphate <=> D-Erythrose 4-phosphate + D-Fructose 6-phosphate (R08575, EC 2.2.1.2). Catalysed by transaldolase: tal (QEN58_05330).
(3) Sedoheptulose 7-phosphate + D-Glyceraldehyde 3-phosphate <=> D-Ribose 5-phosphate + D-Xylulose 5-phosphate (R01641, EC 2.2.1.1). Catalysed by transketolase: tkt.
(4) D-Xylulose 5-phosphate <=> D-Ribulose 5-phosphate. D-Ribulose 5-phosphate <=> D-Xylulose 5-phosphate (R01529, EC 5.1.3.1). Catalysed by ribulose-phosphate 3-epimerase: rpe (QEN58_12320).
(5) D-Ribulose 5-phosphate <=> D-Ribose 5-phosphate. D-Ribose 5-phosphate <=> D-Ribulose 5-phosphate (R01056, EC 5.3.1.6). Catalysed by ribose 5-phosphate isomerase A: rpiA (QEN58_00105).

Reaction sequence 5:
(1) Acetyl-CoA + Oxaloacetate <=> Citrate. Reaction R00351 (gltA, prpC), as in step 1 of reaction sequence 2.
(2) Citrate => cis-Aconitate. Reaction R01325 (acnB, QEN58_13530, acnA), as in step 2 of reaction sequence 2.
(3) cis-Aconitate => Isocitrate. Reaction R01900 (acnB, QEN58_13530, acnA), as in step 2 of reaction sequence 2.
(4) Isocitrate => Glyoxylate. Isocitrate <=> Succinate + Glyoxylate (R00479, EC 4.1.3.1). Catalysed by isocitrate/methylisocitrate lyase: QEN58_05645.
(5) Acetyl-CoA + Glyoxylate <=> (S)-Malate. (S)-Malate + CoA <=> Acetyl-CoA + H2O + Glyoxylate (R00472, EC 2.3.3.9). Catalysed by malate synthase: QEN58_18545.
(6) (S)-Malate <=> Oxaloacetate. Reaction R00342 (QEN58_06390), as in step 10 of reaction sequence 2.

Reaction sequence 6:
(1) Glycine + Lipoylprotein <=> [Protein]-S8-aminomethyldihydrolipoyllysine + CO2 (R03425, EC 1.4.4.2). Catalysed by glycine cleavage system P protein (glycine dehydrogenase): gcvP (QEN58_09035).
(2) [Protein]-S8-aminomethyldihydrolipoyllysine + Tetrahydrofolate <=> Dihydrolipoylprotein + 5,10-Methylenetetrahydrofolate + Ammonia (R04125, EC 2.1.2.10). Catalysed by glycine cleavage system T protein (aminomethyltransferase): gcvT (QEN58_09050).
(3) Dihydrolipoylprotein => Lipoylprotein. Dihydrolipoylprotein + NAD+ <=> Lipoylprotein + NADH + H+ (R03815, EC 1.8.1.4). Catalysed by dihydrolipoyl dehydrogenase: lpdA.
(4) From the substrate of step 2: Glycine + Tetrahydrofolate => Ammonia + 5,10-Methylenetetrahydrofolate. Glycine + Tetrahydrofolate + NAD+ <=> 5,10-Methylenetetrahydrofolate + Ammonia + CO2 + NADH + H+ (R01221, EC 1.4.1.27). Catalysed by glycine cleavage system P protein (glycine dehydrogenase): gcvP; dihydrolipoyl dehydrogenase: lpdA; glycine cleavage system T protein (aminomethyltransferase): gcvT; glycine cleavage system H protein: gcvH (QEN58_09040).

Reaction sequence 7:
(1) 3-Phospho-D-glycerate => 3-Phosphonooxypyruvate. 3-Phospho-D-glycerate + NAD+ <=> 3-Phosphonooxypyruvate + NADH + H+ (R01513, EC 1.1.1.95). Catalysed by D-3-phosphoglycerate dehydrogenase / 2-oxoglutarate reductase: QEN58_13555, QEN58_18320, serA (QEN58_18345).
(2) 3-Phosphonooxypyruvate => O-Phospho-L-serine. O-Phospho-L-serine + 2-Oxoglutarate <=> 3-Phosphonooxypyruvate + L-Glutamate (R04173, EC 2.6.1.52). Catalysed by phosphoserine aminotransferase: serC (QEN58_08570).
(3) O-Phospho-L-serine => L-Serine. O-Phospho-L-serine + H2O <=> L-Serine + Orthophosphate (R00582, EC 3.1.3.3). Catalysed by phosphoserine phosphatase: serB (QEN58_06850).

Reaction sequence 8 (genes listed for only part of it):
(1) beta-D-Glucose 6-phosphate => D-Glucono-1,5-lactone 6-phosphate. beta-D-Glucose 6-phosphate + NADP+ <=> D-Glucono-1,5-lactone 6-phosphate + NADPH + H+ (R02736, EC 1.1.1.363, 1.1.1.49). Catalysed by glucose-6-phosphate 1-dehydrogenase: zwf (QEN58_11510).
(2) D-Glucono-1,5-lactone 6-phosphate => 6-Phospho-D-gluconate. D-Glucono-1,5-lactone 6-phosphate + H2O <=> 6-Phospho-D-gluconate (R02035, EC 3.1.1.31). Catalysed by 6-phosphogluconolactonase: pgl (QEN58_11505).
(3) 6-Phospho-D-gluconate => 2-Dehydro-3-deoxy-6-phospho-D-gluconate. 6-Phospho-D-gluconate <=> 2-Dehydro-3-deoxy-6-phospho-D-gluconate + H2O (R02036, EC 4.2.1.12). Catalysed by phosphogluconate dehydratase: edd (QEN58_11450).
(4) 2-Dehydro-3-deoxy-6-phospho-D-gluconate <=> D-Glyceraldehyde 3-phosphate + Pyruvate. Reaction R05605.

Reaction sequence 9:
(1) Acetyl-CoA <=> Acetyl phosphate. Acetyl-CoA + Orthophosphate <=> CoA + Acetyl phosphate (R00230, EC 2.3.1.8). Catalysed by phosphate acetyltransferase: pta (QEN58_04735).
(2) Acetyl phosphate <=> Acetate. ATP + Acetate <=> ADP + Acetyl phosphate (R00315, EC 2.7.2.1). Catalysed by acetate kinase: QEN58_04740.

Reaction sequence 10 (genes listed for only part of it):
(1) Glycine => L-Serine. 5,10-Methylenetetrahydrofolate + Glycine + H2O <=> Tetrahydrofolate + L-Serine (R00945, EC 2.1.2.1). Catalysed by glycine hydroxymethyltransferase: glyA (QEN58_02060), glyA (QEN58_06035).
(2) L-Serine => Hydroxypyruvate. L-Serine + Glyoxylate <=> Hydroxypyruvate + Glycine (R00588, EC 2.6.1.45). Catalysed by alanine-glyoxylate transaminase / serine-glyoxylate transaminase / serine-pyruvate transaminase: QEN58_15110.
(3) Hydroxypyruvate => D-Glycerate. D-Glycerate + NAD+ <=> Hydroxypyruvate + NADH + H+ (R01388, EC 1.1.1.29). Catalysed by glycerate dehydrogenase: QEN58_09230.
(4) D-Glycerate => 2-Phospho-D-glycerate. Reaction R08572.
(5) 2-Phospho-D-glycerate <=> Phosphoenolpyruvate. Reaction R00658 (eno), as in step 9 of reaction sequence 1.
(6) Phosphoenolpyruvate => Oxaloacetate. Orthophosphate + Oxaloacetate <=> H2O + Phosphoenolpyruvate + CO2 (R00345, EC 4.1.1.31). Catalysed by phosphoenolpyruvate carboxylase: ppc (QEN58_07780).
(7) Oxaloacetate <=> (S)-Malate. Reaction R00342 (QEN58_06390), as in step 10 of reaction sequence 2.
(8) (S)-Malate => L-Malyl-CoA. Reaction R01256.
(9) L-Malyl-CoA <=> Glyoxylate. Reaction R00473.
(10) Glyoxylate => Glycine. Reaction R00588 (QEN58_15110), as in step 2 of reaction sequence 10.

Further reactions:
* Acetyl-CoA => Malonyl-CoA. ATP + Acetyl-CoA + HCO3- <=> ADP + Orthophosphate + Malonyl-CoA (R00742, EC 6.4.1.2). Catalysed by acetyl-CoA carboxylase, biotin carboxylase subunit: accC (QEN58_08425); acetyl-CoA carboxylase carboxyl transferase subunit alpha: accA (QEN58_02500); acetyl-CoA carboxylase carboxyl transferase subunit beta: accD (QEN58_10690); acetyl-CoA carboxylase biotin carboxyl carrier protein: accB (QEN58_08430).
* 3-Hydroxypropionyl-CoA => Propenoyl-CoA. 3-Hydroxypropionyl-CoA <=> Propenoyl-CoA + H2O (R03045, EC 4.2.1.17). Catalysed by 3-hydroxyacyl-CoA dehydrogenase / enoyl-CoA hydratase / 3-hydroxybutyryl-CoA epimerase / enoyl-CoA isomerase: fadB (QEN58_11805).
* Crotonoyl-CoA <=> (S)-3-Hydroxybutanoyl-CoA. (S)-3-Hydroxybutanoyl-CoA <=> Crotonoyl-CoA + H2O (R03026, EC 4.2.1.150, 4.2.1.17). Catalysed by short-chain-enoyl-CoA hydratase: QEN58_15120; 3-hydroxyacyl-CoA dehydrogenase / enoyl-CoA hydratase / 3-hydroxybutyryl-CoA epimerase / enoyl-CoA isomerase: fadB.
* (S)-3-Hydroxybutanoyl-CoA <=> Acetoacetyl-CoA. (S)-3-Hydroxybutanoyl-CoA + NAD+ <=> Acetoacetyl-CoA + NADH + H+ (R01975, EC 1.1.1.35). Catalysed by 3-hydroxyacyl-CoA dehydrogenase / enoyl-CoA hydratase / 3-hydroxybutyryl-CoA epimerase / enoyl-CoA isomerase: fadB.
* Acetoacetyl-CoA <=> Acetyl-CoA. 2 Acetyl-CoA <=> CoA + Acetoacetyl-CoA (R00238, EC 2.3.1.9). Catalysed by acetyl-CoA C-acetyltransferase: QEN58_01605, QEN58_11955.
* Pyruvate => Phosphoenolpyruvate. ATP + Pyruvate + H2O <=> AMP + Phosphoenolpyruvate + Orthophosphate (R00199, EC 2.7.9.2). Catalysed by pyruvate, water dikinase: ppsA (QEN58_10445).
* Acetoacetyl-CoA <=> (R)-3-Hydroxybutanoyl-CoA. (R)-3-Hydroxybutanoyl-CoA + NADP+ <=> Acetoacetyl-CoA + NADPH + H+ (R01977, EC 1.1.1.36). Catalysed by acetoacetyl-CoA reductase: phbB (QEN58_02100).
* D-Erythrose 4-phosphate + Glycerone phosphate => Sedoheptulose 1,7-bisphosphate. Sedoheptulose 1,7-bisphosphate <=> Glycerone phosphate + D-Erythrose 4-phosphate (R01829, EC 4.1.2.13). Catalysed by fructose-bisphosphate aldolase, class II: fba; fructose-bisphosphate aldolase, class I: QEN58_17210.
* Glyoxylate + L-Glutamate => 2-Oxoglutarate + Glycine. Glycine + 2-Oxoglutarate <=> Glyoxylate + L-Glutamate (R00372, EC 2.6.1.44). Catalysed by alanine-glyoxylate transaminase / serine-glyoxylate transaminase / serine-pyruvate transaminase: QEN58_15110.
* Glyoxylate => Glycine. L-Alanine + Glyoxylate <=> Pyruvate + Glycine (R00369, EC 2.6.1.44). Catalysed by alanine-glyoxylate transaminase / serine-glyoxylate transaminase / serine-pyruvate transaminase: QEN58_15110.
* beta-D-Glucose 6-phosphate => D-Glucono-1,5-lactone 6-phosphate. beta-D-Glucose 6-phosphate + NAD+ <=> D-Glucono-1,5-lactone 6-phosphate + NADH + H+ (R10907, EC 1.1.1.363). Catalysed by glucose-6-phosphate 1-dehydrogenase: zwf.
* (S)-Malate <=> Pyruvate. (S)-Malate + NAD+ <=> Pyruvate + CO2 + NADH + H+ (R00214, EC 1.1.1.38). Catalysed by malate dehydrogenase (oxaloacetate-decarboxylating): QEN58_16115.
* Acetate => Acetyl-CoA. ATP + Acetate + CoA <=> AMP + Diphosphate + Acetyl-CoA (R00235, EC 6.2.1.1). Catalysed by acetyl-CoA synthetase: QEN58_11945, acs (QEN58_15300).
* 10-Formyltetrahydrofolate => 5,10-Methenyltetrahydrofolate. 5,10-Methenyltetrahydrofolate + H2O <=> 10-Formyltetrahydrofolate + H+ (R01655, EC 3.5.4.9). Catalysed by methylenetetrahydrofolate dehydrogenase (NADP+) / methenyltetrahydrofolate cyclohydrolase: folD (QEN58_09125).
* 5,10-Methenyltetrahydrofolate => 5,10-Methylenetetrahydrofolate. 5,10-Methylenetetrahydrofolate + NADP+ <=> 5,10-Methenyltetrahydrofolate + NADPH (R01220, EC 1.5.1.5). Catalysed by methylenetetrahydrofolate dehydrogenase (NADP+) / methenyltetrahydrofolate cyclohydrolase: folD.
* 5,10-Methylenetetrahydrofolate => 5-Methyltetrahydrofolate. 5-Methyltetrahydrofolate + NAD+ <=> 5,10-Methylenetetrahydrofolate + NADH + H+ (R07168, EC 1.5.1.54). Catalysed by methylenetetrahydrofolate reductase (NADH): metF (QEN58_01820).
* 3-Oxopropanoate => Acetyl-CoA. 3-Oxopropanoate + CoA + NAD+ <=> Acetyl-CoA + CO2 + NADH + H+ (R00705, EC 1.2.1.18, 1.2.1.27). Catalysed by malonate-semialdehyde dehydrogenase (acetylating) / methylmalonate-semialdehyde dehydrogenase: QEN58_13610, QEN58_14065, QEN58_17230, QEN58_17670.
* 3-Oxopropanoate => Acetyl-CoA. 3-Oxopropanoate + CoA + NADP+ <=> Acetyl-CoA + CO2 + NADPH + H+ (R00706, EC 1.2.1.18). Catalysed by malonate-semialdehyde dehydrogenase (acetylating) / methylmalonate-semialdehyde dehydrogenase: QEN58_13610, QEN58_14065, QEN58_17230, QEN58_17670.
* Oxaloacetate => Phosphoenolpyruvate. ATP + Oxaloacetate <=> ADP + Phosphoenolpyruvate + CO2 (R00341, EC 4.1.1.49). Catalysed by phosphoenolpyruvate carboxykinase (ATP): QEN58_06310.
* (S)-Malate <=> Pyruvate + CO2. (S)-Malate + NADP+ <=> Pyruvate + CO2 + NADPH + H+ (R00216, EC 1.1.1.40). Catalysed by malate dehydrogenase (oxaloacetate-decarboxylating)(NADP+): QEN58_15460.
* L-Serine => O-Acetyl-L-serine. L-Serine + Acetyl-CoA <=> O-Acetyl-L-serine + CoA (R00586, EC 2.3.1.30). Catalysed by serine O-acetyltransferase: cysE (QEN58_02985).
* Pyruvate => Acetyl-CoA. Pyruvate + CoA + NAD+ <=> Acetyl-CoA + CO2 + NADH + H+ (R00209, EC 1.2.1.104). Catalysed by pyruvate dehydrogenase E1 component: aceE (QEN58_15340); dihydrolipoyl dehydrogenase: lpdA; pyruvate dehydrogenase E2 component (dihydrolipoyllysine-residue acetyltransferase): aceF (QEN58_15335).
* Succinate semialdehyde <=> 4-Hydroxybutanoic acid. 4-Hydroxybutanoic acid + NAD+ <=> Succinate semialdehyde + NADH + H+ (R01644, EC 1.1.1.61). Catalysed by 4-hydroxybutyrate dehydrogenase: QEN58_16635.
* 2-Oxoglutarate => Succinyl-CoA. 2-Oxoglutarate + CoA + NAD+ <=> Succinyl-CoA + CO2 + NADH + H+ (R08549, EC 1.2.1.105). Catalysed by 2-oxoglutarate dehydrogenase E1 component: QEN58_05465; dihydrolipoyl dehydrogenase: lpdA; 2-oxoglutarate dehydrogenase E2 component (dihydrolipoamide succinyltransferase): odhB.
* alpha-D-Glucose 6-phosphate <=> beta-D-Fructose 6-phosphate (R02740, EC 5.3.1.9). Catalysed by glucose-6-phosphate isomerase: pgi.
* L-Serine => Ammonia + Pyruvate. L-Serine <=> Pyruvate + Ammonia (R00220, EC 4.3.1.19). Catalysed by threonine dehydratase: ilvA (QEN58_00110).
* Ammonia => Carbamoyl phosphate. ATP + Ammonia + HCO3- <=> ADP + Carbamoyl phosphate + H2O (R00150, EC 2.7.2.2). Catalysed by carbamate kinase: arcC (QEN58_13880).
* Formate => CO2. Formate + NAD+ <=> H+ + CO2 + NADH (R00519, EC 1.17.1.9). Catalysed by formate dehydrogenase major subunit: fdhF (QEN58_02045), QEN58_17015; formate dehydrogenase iron-sulfur subunit: fdh3B (QEN58_17010); formate dehydrogenase subunit gamma: QEN58_17005; formate dehydrogenase beta subunit: QEN58_02040.
* D-Gluconic acid => 6-Phospho-D-gluconate. ATP + D-Gluconic acid <=> ADP + 6-Phospho-D-gluconate (R01737, EC 2.7.1.12). Catalysed by gluconokinase: QEN58_05225.
* Formaldehyde => Formate. S-Formylglutathione + H2O <=> Formate + Glutathione (R00527, EC 3.1.2.12). Catalysed by S-formylglutathione hydrolase: fghA (QEN58_14420).
* Formaldehyde => Formate. Formaldehyde + NAD+ + H2O <=> Formate + NADH + H+ (R00604, EC 1.2.1.46). Catalysed by glutathione-independent formaldehyde dehydrogenase: fdhA (QEN58_02035).
* Formaldehyde => Formate. S-(Hydroxymethyl)glutathione + NAD+ <=> S-Formylglutathione + NADH + H+ (R06983, EC 1.1.1.284). Catalysed by S-(hydroxymethyl)glutathione dehydrogenase / alcohol dehydrogenase: QEN58_14425.

Name of this pathway: Carbon metabolism - Vreelandella neptunia MSP3
KEGG pathway half01200
Class: Pathway map

Carbon metabolism is the most basic aspect of life. This map presents an overall view of central carbon metabolism, where the number of carbons is shown for each compound denoted by a circle, excluding a cofactor (CoA, CoM, THF, or THMPT) that is replaced by an asterisk. The map contains carbon utilization pathways of glycolysis (map00010), pentose phosphate pathway (map00030), and citrate cycle (map00020), and six known carbon fixation pathways (map00710 and map00720) as well as some pathways of methane metabolism (map00680). The six carbon fixation pathways are: (1) reductive pentose phosphate cycle (Calvin cycle) in plants and cyanobacteria that perform oxygenic photosynthesis, (2) reductive citrate cycle in photosynthetic green sulfur bacteria and some chemolithoautotrophs, (3) 3-hydroxypropionate bi-cycle in photosynthetic green nonsulfur bacteria, two variants of 4-hydroxybutyrate pathways in Crenarchaeota called (4) hydroxypropionate-hydroxybutyrate cycle and (5) dicarboxylate-hydroxybutyrate cycle, and (6) reductive acetyl-CoA pathway in methanogenic bacteria.

Modules complete in this genome:
* Serine biosynthesis, glycerate-3P => serine (M00020)
* Citrate cycle, first carbon oxidation, oxaloacetate => 2-oxoglutarate (M00010)
* Citrate cycle, second carbon oxidation, 2-oxoglutarate => oxaloacetate (M00011)
* Glyoxylate cycle (M00012)
* Glycolysis, core module involving three-carbon compounds (M00002)
* Glycolysis (Embden-Meyerhof pathway), glucose => pyruvate (M00001)
* Pentose phosphate pathway, non-oxidative phase, fructose-6P => ribose-5P (M00007)
* Entner-Doudoroff pathway, glucose-6P => glyceraldehyde-3P + pyruvate (M00008)
* Citrate cycle (TCA cycle, Krebs cycle) (M00009)
* Glycine cleavage system (M00621)
* Phosphate acetyltransferase-acetate kinase pathway, acetyl-CoA => acetate (M00579)
* CAM (Crassulacean acid metabolism), dark (M00168)
* Pyruvate oxidation, pyruvate => acetyl-CoA (M00307)
* Methylcitrate cycle (M00982)
